One subsystem of AGORA2 Escherichia coli MP021017 4, a genome-scale metabolic model of Escherichia coli MP021017 4, version 2.01: 20 reactions and 24 genes.

1. Lysine biosynthesis AAA pathway 2/AcetylCoA to Lysine
   N2-Acetyl-L-aminoadipyl-delta-phosphate + NADPH → N2-Acetyl-L-aminoadipate semialdehyde + NADP+ + phosphate  (cytosol)
   Genes: WP_000799956.1 or ECMP0210174_RS20035 or WP_001687776.1
   MetaNetX MNXR22677

2. N2-(D-1-carboxylethyl)-L-lysine:NADP+ oxidoreductase (L-lysine-forming)
   H2O + Lysopine + NADP+ ⇌ H+ + L-lysine + NADPH + Pyruvate  (cytosol)
   Genes: ECMP0210174_RS02640 or WP_001391111.1

3. Lysine 2,3-aminomutase (EC 5.4.3.2)
   L-lysine ⇌ (3S)-3,6-Diaminohexanoate  (cytosol)
   Genes: ECMP0210174_RS24200
   MetaNetX MNXR3345

4. lysine decarboxylase, EC 4.1.1.18
   H+ + L-lysine → 1,5-Diaminopentane + CO2  (cytosol)
   Genes: (WP_000978649.1 or WP_001295380.1) or ECMP0210174_RS24120 or ECMP0210174_RS01965
   MetaNetX MNXR3346

5. Cadaverine aminotranferase
   1,5-Diaminopentane + 2-Oxoglutarate → L-glutamate + H2O + H+ + Piperideine  (cytosol)

6. 5-aminopentanoate:2-oxoglutarate aminotransferase, EC 2.6.1.48
   5-Aminopentanoate + 2-Oxoglutarate ⇌ L-glutamate + 5-Oxopentanoate  (cytosol)
   MetaNetX MNXR30727

7. succinyldiaminopimelate transaminase, EC 2.6.1.17
   2-Oxoglutarate + N-Succinyl-LL-2,6-diaminoheptanedioate ⇌ L-glutamate + N-Succinyl-2-L-amino-6-oxoheptanedioate  (cytosol)
   Genes: 1116060.3.3894_8.peg
   MetaNetX MNXR32377

8. glutarate-semialdehyde:NAD+ oxidoreductase, EC 1.2.1.20
   H2O + NAD+ + 5-Oxopentanoate ⇌ Glutarate + 2 H+ + NADH  (cytosol)
   MetaNetX MNXR4009

9. glutaryl-CoA synthetase, EC 6.2.1.6
   ATP + CoA + Glutarate → ADP + glutaryl-CoA(5-) + phosphate  (cytosol)

10. Piperideine dehydrogenase, EC 1.5.1
   2 H2O + NAD+ + Piperideine → 5-Aminopentanoate + H+ + NADH  (cytosol)

11. Lysine racemase
   L-lysine ⇌ D-lysine  (cytosol)
   Genes: ECMP0210174_RS22640 or ECMP0210174_RS13860

12. 4-hydroxy-tetrahydrodipicolinate synthase
   L-Aspartate 4-semialdehyde + Pyruvate ⇌ 4-hydroxy-tetrahydrodipicolinate + H2O + H+  (cytosol)
   Genes: 1116060.3.2863.peg or 1116060.3.4865.peg

13. 4-hydroxy-tetrahydrodipicolinate reductase
   4-hydroxy-tetrahydrodipicolinate + H+ + NADH ⇌ H2O + NAD+ + 2,3,4,5-Tetrahydrodipicolinate  (cytosol)
   Genes: 1116060.3.213.peg

14. tetrahydrodipicolinate succinylase, EC 2.3.1.117
   H2O + Succinyl-CoA + 2,3,4,5-Tetrahydrodipicolinate → CoA + N-Succinyl-2-L-amino-6-oxoheptanedioate  (cytosol)
   Genes: 1116060.3.355.peg
   MetaNetX MNXR5036

15. N-acetyl-L,L-diaminopimelate deacetylase, EC 3.5.1.47
   H2O + N6-Acetyl-LL-2,6-diaminoheptanedioate ⇌ LL-2,6-Diaminoheptanedioate + Acetate  (cytosol)
   Genes: 1116060.3.4470_17.peg
   MetaNetX MNXR6536

16. diaminopimelate epimerase, EC 5.1.1.7
   LL-2,6-Diaminoheptanedioate ⇌ meso-2,6-Diaminoheptanedioate  (cytosol)
   Genes: ECMP0210174_RS22450 or WP_001160654.1
   MetaNetX MNXR1432

17. diaminopimelate decarboxylase, EC 4.1.1.20
   meso-2,6-Diaminoheptanedioate + H+ → CO2 + L-lysine  (cytosol)
   Genes: 1116060.3.2536_21.peg or 1116060.3.4489_22.peg
   MetaNetX MNXR1430

18. HMR 6975, EC 2.1.1.43
   S-Adenosyl-L-methionine + Peptidyl-L-lysine → Protein N6-Methyl-L-Lysine + S-Adenosyl-L-homocysteine  (cytosol)
   Genes: ECMP0210174_RS13310
   Rhea 51739; KEGG R03875

19. S-Adenosyl-L-Methionine:Cytochrome-C-L-Lysine N6-Methyltransferase, EC 2.1.1.43
   Protein N6-Methyl-L-Lysine + S-Adenosyl-L-methionine → Protein N6,N6-dimethyl-L-lysine + S-Adenosyl-L-homocysteine  (cytosol)
   Genes: ECMP0210174_RS13310
   Rhea 54199; KEGG R04866

20. succinyl-diaminopimelate desuccinylase, EC 3.5.1.18
   H2O + N-Succinyl-LL-2,6-diaminoheptanedioate → LL-2,6-Diaminoheptanedioate + Succinate  (cytosol)
   Genes: 1116060.3.2856.peg
   MetaNetX MNXR4792

Subsystem: Lysine metabolism